Cysteine and methionine metabolism in Apilactobacillus kunkeei
Subsystem of Lactobacillus kunkeei strain LAfl (Tjmoutinho/Lactobacillus), a genome-scale metabolic model of Apilactobacillus kunkeei. It holds 11 reactions and 9 genes.
The model file names no subsystems; reactions are grouped by the subsystem or pathway that their identifiers have in BiGG, VMH, KEGG or MetaCyc, so a group may be only a fragment of its pathway.

- H2O + 5-Methylthioadenosine <-> Adenine + 5-Methylthio-D-ribose in the cytosol. Methylthioadenosine methylthioribohydrolase (EC 3.2.2.16, 3.2.2.9), encoded by 148814_._19_._peg_._932 and 148814_._19_._peg_._932.
- H2O + S-Adenosyl-homocysteine <-> Adenine + S-Ribosylhomocysteine in the cytosol. S-Adenosyl-L-homocysteine homocysteinylribohydrolase (EC 3.2.2.9), encoded by 148814_._19_._peg_._932 and 148814_._19_._peg_._932.
- H2S2O3 + O-Acetyl-L-homoserine + trdrd -> Acetate + H+ + Sulfite + Homocysteine + trdox in the cytosol. O-acetyl-L-homoserine acetate-lyase (L-homocysteine forming), encoded by 148814_._19_._peg_._1427.
- S-Adenosyl-L-methionine + Homocysteine -> S-Adenosyl-homocysteine + L-Methionine + H+ in the cytosol. S-Adenosyl-L-methionine:L-homocysteine S-methyltransferase (EC 2.1.1.10), encoded by 148814_._19_._peg_._1142.
- Homocysteine + 5-Methyltetrahydropteroyltri-L-glutamate <-> L-Methionine + Tetrahydropteroyltri-L-glutamate in the cytosol. 5-Methyltetrahydropteroyltri-L-glutamate:L-homocysteine S-methyltransferase (EC 2.1.1.14), encoded by 148814_._19_._peg_._1429.
- H2O + ATP + L-Methionine -> Phosphate + PPi + S-Adenosyl-L-methionine + H+ in the cytosol. ATP:L-methionine S-adenosyltransferase (EC 2.5.1.6), encoded by 148814_._19_._peg_._550.
- H2O + L-Cysteine -> NH3 + Pyruvate + H+ + H2S in the cytosol. L-Cysteine hydrogen-sulfide-lyase (deaminating; pyruvate-forming) (EC 4.1.99.1, 4.4.1.1, 4.4.1.28), encoded by 148814_._19_._peg_._1426.
- H2S + O-Succinyl-L-homoserine -> Succinate + Homocysteine in the cytosol. O4-succinyl-L-homoserine:hydrogen sulfide S-(3-amino-3-carboxypropyl)transferase (EC 2.5.1.-, 2.5.1.48), encoded by 148814_._19_._peg_._1427.
- H2S + O-Acetyl-L-homoserine -> Acetate + Homocysteine in the cytosol. O-acetyl-L-homoserine:hydrogen sulfide S-(3-amino-3-carboxypropyl)transferase (EC 2.5.1.49, 4.2.99.10), encoded by 148814_._19_._peg_._1427.
- NAD + 3-Mercaptolactate <-> NADH + H+ + Mercaptopyruvate in the cytosol. 3-Mercaptolactate:NAD+ oxidoreductase (EC 1.1.1.27), encoded by 148814_._19_._peg_._312 or 148814_._19_._peg_._568.
- Succinyl-CoA + L-Homoserine -> CoA + O-Succinyl-L-homoserine in the cytosol. Succinyl-CoA:L-homoserine O-succinyltransferase (EC 2.3.1.46), encoded by 148814_._19_._peg_._1428.